Ubiquinone and other terpenoid-quinone biosynthesis in Dialister invisus
Subsystem of 218538.0 (lanl/friendlyNets), a genome-scale metabolic model of Dialister invisus. It holds 10 reactions and 2 genes.
The model file names no subsystems; reactions are grouped by the subsystem or pathway that their identifiers have in BiGG, VMH, KEGG or MetaCyc, so a group may be only a fragment of its pathway.

reaction | equation | compartment | EC | gene rule | PMID
L-Tyrosine:2-oxoglutarate aminotransferase | 2-Oxoglutarate + L-Tyrosine ⇌ p-hydroxyphenylpyruvate + L-Glutamate | cytosol | 2.6.1.1, 2.6.1.5, 2.6.1.57 | MBF1129696.1 or MBF1129696.1 or MBF1128522.1 or MBF1129696.1 | -
all-trans-octaprenyl-diphosphate:4-hydroxybenzoate 3-octaprenyltransferase | 4-Hydroxybenzoate + Farnesylfarnesylgeraniol → 3-Octaprenyl-4-hydroxybenzoate + PPi + H+ | cytosol | 2.5.1.-, 2.5.1.39 | - | -
Chorismate hydroxymutase | Chorismate → Isochorismate | cytosol | 5.4.4.2, 5.4.99.6 | - | -
2-succinyl-5-enolpyruvyl-6-hydroxy-3-cyclohexene-1-carboxylate synthase | Isochorismate + 2-Oxoglutarate + H+ → CO2 + 2-Succinyl-5-enolpyruvyl-6-hydroxy-3-cyclohexene-1-carboxylate | cytosol | 2.2.1.9 | - | -
2-succinyl-6-hydroxy-2,4-cyclohexadiene-1-carboxylate synthase | 2-Succinyl-5-enolpyruvyl-6-hydroxy-3-cyclohexene-1-carboxylate → SHCHC + Pyruvate | cytosol | 4.2.99.20 | - | -
(1R,6R)-6-hydroxy-2-succinylcyclohexa-2,4-diene-1-carboxylate hydrolyase (2-succinylbenzoate-forming) | SHCHC → H2O + Succinylbenzoate | cytosol | 4.2.1.113 | - | -
O-Succinylbenzoate:CoA ligase (AMP-forming) | Succinylbenzoate + ATP + CoA → PPi + AMP + H+ + Succinylbenzoyl-CoA | cytosol | 6.2.1.26 | - | -
rxn03396 | 2-Octaprenyl-6-methoxyphenol + NADPH + O2 → H2O + NADP + H+ + 2-Octaprenyl-6-methoxy-1,4-benzoquinone | cytosol | 1.14.13.- | - | -
rxn03397_c0 | 2-Octaprenyl-6-methoxy-1,4-benzoquinone + S-Adenosyl-L-methionine → 2-Octaprenyl-3-methyl-6-methoxy-1,4-benzoquinone + S-Adenosyl-homocysteine + H+ | cytosol | 2.1.1.201 | - | -
2-Octaprenyl-3-methyl-6-methoxy-1,4-benzoquinone ,NADPH2:oxygen oxidoreductase | NADPH + O2 + H+ + 2-Octaprenyl-3-methyl-6-methoxy-1,4-benzoquinone → 2-Octaprenyl-3-methyl-5-hydroxy-6-methoxy-1,4-benzoquinone + H2O + NADP | cytosol | 1.14.13.- | - | -

Genes: MBF1129696.1, MBF1128522.1